chorismate biosynthesis from 3-dehydroquinate in Ruminococcaceae bacterium D16
Subsystem of Generated by homology with MetaCyc database (JunGeng/Microbiota-D3), a genome-scale metabolic model of Ruminococcaceae bacterium D16. It holds 4 reactions and 4 genes.

1. 3-dehydroquinate dehydratase, EC 4.2.1.10
   3-dehydroquinate <-> 3-dehydroshikimate + H2O  (system)
   Genes: WP_008981300.1

2. shikimate 5-dehydrogenase;shikimate dehydrogenase, EC 1.1.1.25
   3-dehydroshikimate + NADPH + H+ -> NADP+ + shikimate  (system)
   Genes: WP_008981299.1

3. 5-enolpyruvoylshikimate-3-phosphate synthase;3-phosphoshikimate 1-carboxyvinyltransferase, EC 2.5.1.19
   phosphoenolpyruvate + shikimate 3-phosphate <-> 5-enolpyruvoyl-shikimate 3-phosphate + phosphate  (system)
   Genes: WP_008981296.1

4. chorismate synthase, EC 4.2.3.5
   5-enolpyruvoyl-shikimate 3-phosphate -> chorismate + phosphate  (system)
   Genes: WP_008981297.1